De Novo Triacylglycerol Biosynthesis TG(22:1(13Z)/18:4(6Z,9Z,12Z,15Z)/22:1(13Z)) (PW174176)

Organism: Rattus norvegicus
Category: Metabolic
Propagated by homology from PW024582

Summary:
A triglyceride (TG, triacylglycerol, TAG, or triacylglyceride) is an ester derived from glycerol and three fatty acids. Triglycerides are the main constituents of body fat in humans and other animals, as well as vegetable fat. They are also present in the blood to enable the bidirectional transference of adipose fat and blood glucose from the liver, and are a major component of human skin oils. (Wikipedia) De novo biosynthesis of triglycerides is also known as the phosphatidic acid pathway, and it is mainly associated with the liver and adipose tissue. All membrane-localized enzymes are coloured dark green in the image. First, dihydroxyacetone phosphate (or glycerone phosphate) from glycolysis is used by the cytosolic enzyme glycerol-3-phosphate dehydrogenase [NAD(+)] to synthesize sn-glycerol 3-phosphate. Second, the mitochondrial outer membrane enzyme glycerol-3-phosphate acyltransferase esterifies an acyl-group to the sn-1 position of sn-glycerol 3-phosphate to form 1-acyl-sn-glycerol 3-phosphate (lysophosphatidic acid or LPA). The next three steps are localized to the endoplasmic reticulum membrane. The enzyme 1-acyl-sn-glycerol-3-phosphate acyltransferase converts LPA into phosphatidic acid (1,2-diacyl-sn-glycerol 3-phosphate) by esterifying an acyl-group to the sn-2 position of the glycerol backbone. Next, magnesium-dependent phosphatidate phosphatase catalyzes the conversion of phosphatidic acid into diacylglycerol. Last, the enzyme diacylglycerol O-acyltransferase synthesizes triacylglycerol from diacylglycerol and a fatty acyl-CoA.

Proteins:
Glycerol-3-phosphate dehydrogenase [NAD(+)], cytoplasmic (Gpd1, Q5I0F4)

Metabolites:
Coenzyme A; DG(22:1(13Z)/18:4(6Z,9Z,12Z,15Z)/0:0); Dihydroxyacetone phosphate; Erucoyl-CoA; Glycerol 3-phosphate; Hydrogen Ion; LysoPA(22:1(13Z)/0:0); NAD; NADH; PA(22:1(13Z)/18:4(6Z,9Z,12Z,15Z)); Phosphate; Stearidonoyl-CoA; TG(22:1(13Z)/18:4(6Z,9Z,12Z,15Z)/22:1(13Z)); Water

Reactions among these elements:
1. Dihydroxyacetone phosphate + NADH => Glycerol 3-phosphate + NAD; catalyst: Glycerol-3-phosphate dehydrogenase [NAD(+)], cytoplasmic
2. Erucoyl-CoA + Glycerol 3-phosphate => Coenzyme A + LysoPA(22:1(13Z)/0:0); catalyst: Glycerol-3-phosphate acyltransferase (Gpat2)
3. LysoPA(22:1(13Z)/0:0) + Stearidonoyl-CoA => Coenzyme A + PA(22:1(13Z)/18:4(6Z,9Z,12Z,15Z)); catalyst: 1-Acyl-sn-glycerol-3-phosphate acyltransferase
4. PA(22:1(13Z)/18:4(6Z,9Z,12Z,15Z)) + Water => DG(22:1(13Z)/18:4(6Z,9Z,12Z,15Z)/0:0) + Phosphate; catalyst: Phosphatidate phosphatase
5. DG(22:1(13Z)/18:4(6Z,9Z,12Z,15Z)/0:0) + Erucoyl-CoA => TG(22:1(13Z)/18:4(6Z,9Z,12Z,15Z)/22:1(13Z)) + Coenzyme A; catalyst: Diacylglycerol O-acyltransferase